Pathway: Mismatch repair - Cellulophaga baltica 18
KEGG pathway cbat03430
Organism: Cellulophaga baltica 18 (Prokaryotes > Bacteria > Bacteroidota > Cellulophaga)
Derived from the reference map by orthology, which does not show that the pathway is active here.
Class: Genetic Information Processing > Replication and repair

DNA mismatch repair (MMR) is a highly conserved biological pathway that plays a key role in maintaining genomic stability. MMR corrects DNA mismatches generated during DNA replication, thereby preventing mutations from becoming permanent in dividing cells. MMR also suppresses homologous recombination and was recently shown to play a role in DNA damage signaling. Defects in MMR are associated with genome-wide instability, predisposition to certain types of cancer including HNPCC, resistance to certain chemotherapeutic agents, and abnormalities in meiosis and sterility in mammalian systems. The Escherichia coli MMR pathway has been extensively studied and is well characterized. In E. coli, the mismatch-activated MutS-MutL-ATP complex licenses MutH to incise the nearest unmethylated GATC sequence. UvrD and an exonuclease generate a gap. This gap is filled by pol III and DNA ligase. The GATC sites are then methylated by Dam. Several human MMR proteins have been identified based on their homology to E. coli MMR proteins. These include human homologs of MutS and MutL. Although E. coli MutS and MutL proteins are homodimers, human MutS and MutL homologs are heterodimers. The role of hemimethylated dGATC sites as a signal for strand discrimination is not conserved from E. coli to human. Human MMR is presumed to be nick-directed in vivo, and is thought to discriminate daughter and template strands using a strand-specific nick.

Genes:
M666_07920: DNA mismatch repair protein MutS [K03555]
M666_12685: hypothetical protein [K03555]
M666_15620: DNA mismatch repair protein MutS [K07456]
M666_11075: DNA mismatch repair protein MutL [K03572]
M666_14620: DNA helicase UvrD [K03657; EC 5.6.2.4]
M666_15390: ATP-dependent DNA helicase [K03657; EC 5.6.2.4]
M666_16725: hypothetical protein [K03657; EC 5.6.2.4]
M666_04300: recombinase RecJ [K07462; EC 3.1.-.-]
M666_18635: single-stranded DNA-binding protein [K03111]
M666_03310: single-stranded DNA-binding protein [K03111]
M666_07015: DNA polymerase III subunit alpha [K02337; EC 2.7.7.7]
M666_14600: DNA polymerase III subunit alpha [K02337; EC 2.7.7.7]
M666_12875: DNA polymerase III subunit beta [K02338; EC 2.7.7.7]
M666_11505: DNA polymerase III subunit gamma/tau [K02343; EC 2.7.7.7]
M666_15430: DNA polymerase III subunit delta [K02340; EC 2.7.7.7]
M666_05210: DNA polymerase III subunit delta' [K02341; EC 2.7.7.7]
M666_00695: DNA polymerase III subunit epsilon [K02342; EC 2.7.7.7]
M666_14615: hypothetical protein [K02342; EC 2.7.7.7]
M666_12900: DNA polymerase III subunit epsilon [K02342; EC 2.7.7.7]
M666_09395: DNA polymerase III subunit epsilon [K02342; EC 2.7.7.7]
M666_17600: exonuclease [K02342; EC 2.7.7.7]
M666_17735: DNA ligase [K01972; EC 6.5.1.2]
